One subsystem of blankName (saracardoso/Metabolic_Models), a genome-scale metabolic model of Homo sapiens: 8 reactions and 9 genes.

1. Phosphatidylinositol-3,4-Bisphosphate 4-Phosphatase, EC 3.1.3.66
   H2O + phosphatidylinositol-4,5-bisphosphate -> 1-phosphatidyl-1D-myo-inositol-5-phosphate + Pi  (nucleus)
   Evidence: PMID 11756679, 7556092, 7567999, 9295334, 9356448 Closed in the default model.

2. Phosphatidylinositol-3,4,5-Trisphosphate 3-Phosphatase, EC 3.1.3.67
   1-phosphatidyl-1D-myo-inositol-5-phosphate + H2O -> PI pool + Pi  (nucleus)
   Evidence: PMID 7556092, 9367831 Closed in the default model.

3. Phospholipase D, EC 3.1.4.4
   H2O + PI pool -> H+ + inositol + phosphatidate-LD-PI pool  (cytosol)
   Genes: PLD2
   Evidence: PMID 3135804 Closed in the default model.

4. Phospholipase D, EC 3.1.4.4
   H2O + PI pool -> H+ + inositol + phosphatidate-LD-PI pool  (endoplasmic reticulum)
   Genes: PLD1
   Evidence: PMID 3135804 Closed in the default model.

5. Phosphatidylinositol-3,4-Bisphosphate 4-Phosphatase, EC 3.1.3.66
   H2O + phosphatidylinositol-4,5-bisphosphate -> Pi + 1-phosphatidyl-1D-myo-inositol-5-phosphate  (mitochondria)
   Genes: OXSM
   Evidence: PMID 11756679, 7556092, 7567999, 9295334, 9356448 Closed in the default model.

6. 1-Phosphatidylinositol 4-Kinase, EC 2.7.1.67
   ATP + 1-phosphatidyl-1D-myo-inositol-5-phosphate -> ADP + H+ + phosphatidylinositol-4,5-bisphosphate  (mitochondria)
   Genes: PI4KB or PI4KA
   Evidence: PMID 10358929, 11493657, 7961848, 9211928 Closed in the default model.

7. 1-Phosphatidylinositol-4-Phosphate 5-Kinase, EC 2.7.1.68
   ATP + phosphatidylinositol-3,5-bisphosphate -> ADP + H+ + phosphatidylinositol-3,4,5-trisphosphate  (endoplasmic reticulum)
   Genes: PIP4K2A or PIP4K2C or PIP4K2B
   Evidence: PMID 10231032, 10358929, 11493657, 9211928 Closed in the default model.

8. Phosphatidylinositol-3,4,5-Trisphosphate 3-Phosphatase, EC 3.1.3.67
   H2O + phosphatidylinositol-3,4,5-trisphosphate -> phosphatidylinositol-3,5-bisphosphate + Pi  (endoplasmic reticulum)
   Genes: TPTE2
   Evidence: PMID 7556092 Closed in the default model.

Subsystem: Phosphatidylinositol phosphate metabolism